Path2Models BMID000000141542: Sulfur metabolism
Organism: Brucella suis (strain ATCC 23445 / NCTC 10510)
13 reactions and 19 genes.
The model assigns no subsystems; reactions are grouped by the KEGG pathway of their KEGG reaction, so a group may be only a fragment of its pathway. Arrows are two-way because the pipeline did not curate directions.

1. O3-acetyl-L-serine:hydrogen-sulfide 2-amino-2-carboxyethyltransferase, EC 2.5.1.47, 2.5.1.49, 2.5.1.65, 4.2.99.8
   acetate + L-cysteine zwitterion <=> O-acetyl-L-serine zwitterion + hydrogen sulfide  (intracellular)
   Genes: BSUIS_A1097 or BSUIS_A1807 or MetaCyc_GJIC_1088_MONOMER or MetaCyc_GJIC_1798_MONOMER

2. acetyl-CoA:L-serine O-acetyltransferase, EC 2.3.1.30
   CoA + O-acetyl-L-serine zwitterion <=> acetyl-CoA(4-) + L-serine  (intracellular)
   Genes: BSUIS_A1310 or MetaCyc_GJIC_1301_MONOMER

3. O4-succinyl-L-homoserine:hydrogen sulfide S-(3-amino-3-carboxypropyl)transferase, EC 2.5.1.-, 2.5.1.48, 4.2.99.9
   O-succinyl-L-homoserinate(1-) + hydrogen sulfide <=> homocysteine zwitterion + succinate(2-)  (intracellular)
   Genes: BSUIS_A0331 or MetaCyc_GJIC_329_MONOMER

4. hydrogen-sulfide:NADP+ oxidoreductase, EC 1.8.1.2, 1.8.2.2
   3 H2O + 3 NADP(+) + hydrogen sulfide <=> 3 H(+) + 3 NADPH + HSO(3)(-)  (intracellular)
   Genes: BSUIS_A0182 or BSUIS_B0239 or MetaCyc_GJIC_181_MONOMER

5. adenosine 3',5'-bisphosphate,sulfite:oxidized-thioredoxin oxidoreductase (3'-phosphoadenosine-5'-phosphosulfate -forming), EC 1.8.4.8
   H(+) + thioredoxin disulfide + adenosine 3',5'-bisphosphate + HSO(3)(-) <=> thioredoxin + 3'-phosphoadenosine-5'-phosphosulfate  (intracellular)
   Genes: BSUIS_A0183 or MetaCyc_GJIC_181_MONOMER or MetaCyc_GJIC_182_MONOMER

6. ATP:adenylylsulfate 3'-phosphotransferase, EC 2.7.1.25
   H(+) + 3'-phosphoadenosine-5'-phosphosulfate + ADP <=> adenosine 5'-phosphosulfate + ATP  (intracellular)
   Genes: BSUIS_A0194 or BSUIS_A0195 or MetaCyc_GJIC_193_MONOMER

7. ATP:sulfate adenylyltransferase, EC 2.7.7.4
   H(+) + ATP + sulfate <=> diphosphate(3-) + adenosine 5'-phosphosulfate  (intracellular)
   Genes: BSUIS_A0193 or BSUIS_A0194 or MetaCyc_GJIC_192_MONOMER or MetaCyc_GJIC_193_MONOMER

8. 3'-Phospho-5'-adenylyl sulfate 3'-phosphohydrolase, EC 3.1.3.7
   H2O + 3'-phosphoadenosine-5'-phosphosulfate <=> adenosine 5'-phosphosulfate + phosphate  (intracellular)
   Genes: BSUIS_A0195 or BSUIS_A0194

9. ADP:sulfate adenylyltransferase, EC 2.7.7.5
   H(+) + sulfate + ADP <=> adenosine 5'-phosphosulfate + phosphate  (intracellular)
   Genes: BSUIS_A0193 or BSUIS_A0194

10. Adenylylsulfate sulfohydrolase, EC 3.6.2.1
   H2O + adenosine 5'-phosphosulfate <=> 2 H(+) + AMP + sulfate  (intracellular)
   Genes: BSUIS_A0193 or BSUIS_A0194

11. Hydrogen-sulfide:ferredoxin oxidoreductase, EC 1.8.7.1
   8 H(+) + 3 reduced ferredoxin + HSO(3)(-) <=> 3 oxidized ferredoxin + 3 H2O + hydrogen sulfide  (intracellular)
   Genes: BSUIS_A0182 or BSUIS_B0239 or MetaCyc_GJIC_181_MONOMER

12. hydrogen-sulfide:acceptor oxidoreductase, EC 1.8.99.1
   3 H2O + hydrogen sulfide + an oxidized electron acceptor <=> 6 H(+) + AH2 + HSO(3)(-)  (intracellular)
   Genes: BSUIS_A0182 or BSUIS_B0239 or MetaCyc_GJIC_181_MONOMER

13. Succinyl-CoA:L-homoserine O-succinyltransferase, EC 2.3.1.46
   CoA + O-succinyl-L-homoserinate(1-) <=> L-homoserine zwitterion + succinyl-CoA(5-)  (intracellular)
   Genes: BSUIS_B0486